# Valine, leucine and isoleucine degradation - Thalassotalea sp. PS06
KEGG pathway thap00280
Organism: Thalassotalea sp. PS06 (Prokaryotes > Bacteria > other Gammaproteobacteria > Thalassotalea)
The steps and any description are KEGG's general ones. This genome's genes are matched to them by orthology.
Class: Metabolism > Amino acid metabolism

Leucine degradation, leucine => acetoacetate + acetyl-CoA (module M00036, complete in this genome)
1. L-Leucine <=> 4-Methyl-2-oxopentanoate. L-Leucine + 2-Oxoglutarate <=> 4-Methyl-2-oxopentanoate + L-Glutamate (R01090, EC 2.6.1.42). Catalysed by branched-chain amino acid aminotransferase: FNC98_15795, FNC98_16130.
2. 4-Methyl-2-oxopentanoate + Enzyme N6-(lipoyl)lysine => [Dihydrolipoyllysine-residue (2-methylpropanoyl)transferase] S-(3-methylbutanoyl)dihydrolipoyllysine. 4-Methyl-2-oxopentanoate + Thiamin diphosphate <=> 3-Methyl-1-hydroxybutyl-ThPP + CO2 (R07601, EC 1.2.4.4). Catalysed by 2-oxoisovalerate dehydrogenase E1 component subunit alpha: FNC98_06915; 2-oxoisovalerate dehydrogenase E1 component subunit beta: FNC98_06920. Then: 3-Methyl-1-hydroxybutyl-ThPP + Enzyme N6-(lipoyl)lysine <=> [Dihydrolipoyllysine-residue (2-methylpropanoyl)transferase] S-(3-methylbutanoyl)dihydrolipoyllysine + Thiamin diphosphate (R07602, EC 1.2.4.4). Catalysed by 2-oxoisovalerate dehydrogenase E1 component subunit alpha: FNC98_06915; 2-oxoisovalerate dehydrogenase E1 component subunit beta: FNC98_06920.
3. [Dihydrolipoyllysine-residue (2-methylpropanoyl)transferase] S-(3-methylbutanoyl)dihydrolipoyllysine => 3-Methylbutanoyl-CoA + Enzyme N6-(dihydrolipoyl)lysine. 3-Methylbutanoyl-CoA + Enzyme N6-(dihydrolipoyl)lysine <=> CoA + [Dihydrolipoyllysine-residue (2-methylpropanoyl)transferase] S-(3-methylbutanoyl)dihydrolipoyllysine (R04097, EC 2.3.1.168). Catalysed by 2-oxoisovalerate dehydrogenase E2 component (dihydrolipoyl transacylase): FNC98_06925.
4. Enzyme N6-(dihydrolipoyl)lysine => Enzyme N6-(lipoyl)lysine. Enzyme N6-(dihydrolipoyl)lysine + NAD+ <=> Enzyme N6-(lipoyl)lysine + NADH + H+ (R07618, EC 1.8.1.4). Catalysed by dihydrolipoyl dehydrogenase: lpdA (FNC98_02795).
5. From the product of step 3: 3-Methylbutanoyl-CoA => 3-Methylcrotonyl-CoA. 3-Methylbutanoyl-CoA + FAD <=> 3-Methylcrotonyl-CoA + FADH2 (R04095, EC 1.3.8.4). Catalysed by isovaleryl-CoA dehydrogenase: FNC98_05245.
6. 3-Methylcrotonyl-CoA => 3-Methylglutaconyl-CoA. ATP + 3-Methylcrotonyl-CoA + HCO3- <=> ADP + Orthophosphate + 3-Methylglutaconyl-CoA (R04138, EC 6.4.1.4). Catalysed by 3-methylcrotonyl-CoA carboxylase alpha subunit: FNC98_05230; 3-methylcrotonyl-CoA carboxylase beta subunit: FNC98_05240.
7. 3-Methylglutaconyl-CoA <=> (S)-3-Hydroxy-3-methylglutaryl-CoA. (S)-3-Hydroxy-3-methylglutaryl-CoA <=> 3-Methylglutaconyl-CoA + H2O (R02085, EC 4.2.1.18). Catalysed by methylglutaconyl-CoA hydratase: FNC98_05235.
8. (S)-3-Hydroxy-3-methylglutaryl-CoA => Acetoacetate. (S)-3-Hydroxy-3-methylglutaryl-CoA <=> Acetyl-CoA + Acetoacetate (R01360, EC 4.1.3.4). Catalysed by hydroxymethylglutaryl-CoA lyase: FNC98_05225.

Further reactions
* L-Leucine <=> 4-Methyl-2-oxopentanoate. L-Leucine + H2O + NAD+ <=> 4-Methyl-2-oxopentanoate + Ammonia + NADH + H+ (R01088, EC 1.4.1.9). Catalysed by leucine dehydrogenase: FNC98_07865.
* 3-Methyl-2-oxobutanoic acid + Thiamin diphosphate => 2-Methyl-1-hydroxypropyl-ThPP. 3-Methyl-2-oxobutanoic acid + Thiamin diphosphate <=> 2-Methyl-1-hydroxypropyl-ThPP + CO2 (R07599, EC 1.2.4.4). Catalysed by 2-oxoisovalerate dehydrogenase E1 component subunit alpha: FNC98_06915; 2-oxoisovalerate dehydrogenase E1 component subunit beta: FNC98_06920.
* 2-Methyl-1-hydroxypropyl-ThPP + Enzyme N6-(lipoyl)lysine <=> [Dihydrolipoyllysine-residue (2-methylpropanoyl)transferase] S-(2-methylpropanoyl)dihydrolipoyllysine + Thiamin diphosphate (R07600, EC 1.2.4.4). Catalysed by 2-oxoisovalerate dehydrogenase E1 component subunit alpha: FNC98_06915; 2-oxoisovalerate dehydrogenase E1 component subunit beta: FNC98_06920.
* (S)-3-Methyl-2-oxopentanoic acid + Thiamin diphosphate => 2-Methyl-1-hydroxybutyl-ThPP. (S)-3-Methyl-2-oxopentanoic acid + Thiamin diphosphate <=> 2-Methyl-1-hydroxybutyl-ThPP + CO2 (R07603, EC 1.2.4.4). Catalysed by 2-oxoisovalerate dehydrogenase E1 component subunit alpha: FNC98_06915; 2-oxoisovalerate dehydrogenase E1 component subunit beta: FNC98_06920.
* Enzyme N6-(lipoyl)lysine + 2-Methyl-1-hydroxybutyl-ThPP => [Dihydrolipoyllysine-residue (2-methylpropanoyl)transferase] S-(2-methylbutanoyl)dihydrolipoyllysine + Thiamin diphosphate. 2-Methyl-1-hydroxybutyl-ThPP + Enzyme N6-(lipoyl)lysine <=> [Dihydrolipoyllysine-residue (2-methylpropanoyl)transferase] S-(2-methylbutanoyl)dihydrolipoyllysine + Thiamin diphosphate (R07604, EC 1.2.4.4). Catalysed by 2-oxoisovalerate dehydrogenase E1 component subunit alpha: FNC98_06915; 2-oxoisovalerate dehydrogenase E1 component subunit beta: FNC98_06920.
* [Dihydrolipoyllysine-residue (2-methylpropanoyl)transferase] S-(2-methylbutanoyl)dihydrolipoyllysine => (S)-2-Methylbutanoyl-CoA + Enzyme N6-(dihydrolipoyl)lysine. (S)-2-Methylbutanoyl-CoA + Enzyme N6-(dihydrolipoyl)lysine <=> CoA + [Dihydrolipoyllysine-residue (2-methylpropanoyl)transferase] S-(2-methylbutanoyl)dihydrolipoyllysine (R03174, EC 2.3.1.168). Catalysed by 2-oxoisovalerate dehydrogenase E2 component (dihydrolipoyl transacylase): FNC98_06925.
* 2-Methylbut-2-enoyl-CoA => (2S,3S)-3-Hydroxy-2-methylbutanoyl-CoA. (2S,3S)-3-Hydroxy-2-methylbutanoyl-CoA <=> 2-Methylbut-2-enoyl-CoA + H2O (R04204, EC 4.2.1.17). Catalysed by 3-hydroxyacyl-CoA dehydrogenase / enoyl-CoA hydratase / 3-hydroxybutyryl-CoA epimerase: fadJ (FNC98_10755); 3-hydroxyacyl-CoA dehydrogenase / enoyl-CoA hydratase / 3-hydroxybutyryl-CoA epimerase / enoyl-CoA isomerase: fadB (FNC98_02075).
* (2S,3S)-3-Hydroxy-2-methylbutanoyl-CoA <=> 2-Methylacetoacetyl-CoA. (2S,3S)-3-Hydroxy-2-methylbutanoyl-CoA + NAD+ <=> 2-Methylacetoacetyl-CoA + NADH + H+ (R04203, EC 1.1.1.35). Catalysed by 3-hydroxyacyl-CoA dehydrogenase / enoyl-CoA hydratase / 3-hydroxybutyryl-CoA epimerase: fadJ; 3-hydroxyacyl-CoA dehydrogenase / enoyl-CoA hydratase / 3-hydroxybutyryl-CoA epimerase / enoyl-CoA isomerase: fadB.
* 2-Methylacetoacetyl-CoA => Propanoyl-CoA + Acetyl-CoA. Propanoyl-CoA + Acetyl-CoA <=> CoA + 2-Methylacetoacetyl-CoA (R00927, EC 2.3.1.16). Catalysed by acetyl-CoA acyltransferase: fadA (FNC98_02080), fadI (FNC98_10760).
* Acetyl-CoA <=> Acetoacetyl-CoA. 2 Acetyl-CoA <=> CoA + Acetoacetyl-CoA (R00238, EC 2.3.1.16, 2.3.1.9). Catalysed by acetyl-CoA C-acetyltransferase: FNC98_05255; acetyl-CoA acyltransferase: fadA, fadI.
* [Dihydrolipoyllysine-residue (2-methylpropanoyl)transferase] S-(2-methylpropanoyl)dihydrolipoyllysine => 2-Methylpropanoyl-CoA + Enzyme N6-(dihydrolipoyl)lysine. 2-Methylpropanoyl-CoA + Enzyme N6-(dihydrolipoyl)lysine <=> CoA + [Dihydrolipoyllysine-residue (2-methylpropanoyl)transferase] S-(2-methylpropanoyl)dihydrolipoyllysine (R02662, EC 2.3.1.168). Catalysed by 2-oxoisovalerate dehydrogenase E2 component (dihydrolipoyl transacylase): FNC98_06925.
* 2-Methylprop-2-enoyl-CoA => (S)-3-Hydroxyisobutyryl-CoA. 2-Methylprop-2-enoyl-CoA + H2O <=> (S)-3-Hydroxyisobutyryl-CoA (R04224, EC 4.2.1.17). Catalysed by 3-hydroxyacyl-CoA dehydrogenase / enoyl-CoA hydratase / 3-hydroxybutyryl-CoA epimerase: fadJ; 3-hydroxyacyl-CoA dehydrogenase / enoyl-CoA hydratase / 3-hydroxybutyryl-CoA epimerase / enoyl-CoA isomerase: fadB.
* (S)-3-Hydroxyisobutyrate <=> (S)-Methylmalonate semialdehyde. (S)-3-Hydroxyisobutyrate + NAD+ <=> (S)-Methylmalonate semialdehyde + NADH + H+ (R05066, EC 1.1.1.31). Catalysed by 3-hydroxyisobutyrate dehydrogenase: mmsB (FNC98_05270).
* (S)-Methylmalonate semialdehyde => Methylmalonate. (S)-Methylmalonate semialdehyde + NAD+ + H2O <=> Methylmalonate + NADH + H+ (R03869, EC 1.2.1.3). Catalysed by aldehyde dehydrogenase (NAD+): FNC98_11105.
* 3-Methylcrotonyl-CoA <=> 3-Hydroxyisovaleryl-CoA. 3-Hydroxyisovaleryl-CoA <=> 3-Methylcrotonyl-CoA + H2O (R04137, EC 4.2.1.17). Catalysed by 3-hydroxyacyl-CoA dehydrogenase / enoyl-CoA hydratase / 3-hydroxybutyryl-CoA epimerase: fadJ; 3-hydroxyacyl-CoA dehydrogenase / enoyl-CoA hydratase / 3-hydroxybutyryl-CoA epimerase / enoyl-CoA isomerase: fadB.
* Acetoacetate <=> Acetoacetyl-CoA. Succinyl-CoA + Acetoacetate <=> Succinate + Acetoacetyl-CoA (R00410, EC 2.8.3.5). Catalysed by 3-oxoacid CoA-transferase subunit A: FNC98_01980, FNC98_03840, FNC98_09765; 3-oxoacid CoA-transferase subunit B: FNC98_01985, FNC98_03835, FNC98_09770.
* L-Valine <=> 3-Methyl-2-oxobutanoic acid. L-Valine + 2-Oxoglutarate <=> 3-Methyl-2-oxobutanoic acid + L-Glutamate (R01214, EC 2.6.1.42). Catalysed by branched-chain amino acid aminotransferase: FNC98_15795, FNC98_16130.
* L-Valine <=> 3-Methyl-2-oxobutanoic acid. L-Valine + H2O + NAD+ <=> 3-Methyl-2-oxobutanoic acid + Ammonia + NADH + H+ (R01434, EC 1.4.1.9). Catalysed by leucine dehydrogenase: FNC98_07865.
* 2-Methyl-3-oxopropanoate => Propanoyl-CoA. 2-Methyl-3-oxopropanoate + CoA + NAD+ <=> Propanoyl-CoA + CO2 + NADH + H+ (R00922, EC 1.2.1.27). Catalysed by malonate-semialdehyde dehydrogenase (acetylating) / methylmalonate-semialdehyde dehydrogenase: FNC98_01120, FNC98_04035.
* L-Isoleucine <=> (S)-3-Methyl-2-oxopentanoic acid. L-Isoleucine + 2-Oxoglutarate <=> (S)-3-Methyl-2-oxopentanoic acid + L-Glutamate (R02199, EC 2.6.1.42). Catalysed by branched-chain amino acid aminotransferase: FNC98_15795, FNC98_16130.
* L-3-Aminoisobutanoate <=> (S)-Methylmalonate semialdehyde. L-Alanine + (S)-Methylmalonate semialdehyde <=> Pyruvate + L-3-Aminoisobutanoate (R04187, EC 2.6.1.18). Catalysed by beta-alanine--pyruvate transaminase: FNC98_01115.
* L-3-Aminoisobutanoate <=> (S)-Methylmalonate semialdehyde. L-3-Aminoisobutanoate + 2-Oxoglutarate <=> (S)-Methylmalonate semialdehyde + L-Glutamate (R04188, EC 2.6.1.22). Catalysed by 4-aminobutyrate aminotransferase / (S)-3-amino-2-methylpropionate transaminase / 5-aminovalerate transaminase: gabT (FNC98_01345).

Modules complete in this genome
* Leucine degradation, leucine => acetoacetate + acetyl-CoA (M00036)
